One subsystem of blankName (saracardoso/Metabolic_Models), a genome-scale metabolic model of Homo sapiens: 572 reactions and 55 genes (part 2 of 4).

reaction | equation | compartment | EC | gene rule | PMID
uptake of 3-alpha-5-beta-dihydroxy pravastatin by hepatocytes | HCO3- [cytosol] + 3'-alpha,5'beta-dihydroxy-pravastatin / 3'-alpha5'beta6'beta-trihydroxy pravastatin [extracellular] => HCO3- [extracellular] + 3'-alpha,5'beta-dihydroxy-pravastatin / 3'-alpha5'beta6'beta-trihydroxy pravastatin [cytosol] | several | - | SLCO1B1 or SLCO2B1 | 17177112 Closed in the default model.
oxidation of pravastatin to 3-hydroxy pravastatin in hepatocytes | H+ + NADPH + O2 + pravastatin => H2O + NADP+ + 3'-S-hydroxy-pravastatin | endoplasmic reticulum | 1.14.13.-, 1.14.13.30 | CYP3A4 or CYP4F2 or CYP4F3 | 9929499, 1680649, 9804052, 11192473 Closed in the default model.
3HPVSitr | 3'-S-hydroxy-pravastatin [endoplasmic reticulum] => 3'-S-hydroxy-pravastatin [cytosol] | several | - | - | - Closed in the default model.
efflux of 3-S-hydroxy-pravastatin into bile | ATP [cytosol] + H2O [cytosol] + 3'-S-hydroxy-pravastatin [cytosol] => ADP [cytosol] + H+ [cytosol] + Pi [cytosol] + 3'-S-hydroxy-pravastatin [extracellular] | several | - | ABCC2 or ABCB11 or ABCG2 | 16714062, 17177112 Closed in the default model.
3-hydroxy pravastatin exit into portal blood | 3'-S-hydroxy-pravastatin [cytosol] <=> 3'-S-hydroxy-pravastatin [extracellular] | several | - | - | 11192473
uptake of 3-hydroxy pravastatin by hepatocytes | HCO3- [cytosol] + 3'-S-hydroxy-pravastatin [extracellular] => HCO3- [extracellular] + 3'-S-hydroxy-pravastatin [cytosol] | several | - | SLCO1B1 or SLCO2B1 | 17177112 Closed in the default model.
3HPVSCOAhc | ATP + CoA + 3'-S-hydroxy-pravastatin => AMP + PPi + 3'-S-hydroxy-pravastatin-CoA | cytosol | - | - | -
3HPVSCOAitm | 3'-S-hydroxy-pravastatin-CoA [mitochondria] <=> 3'-S-hydroxy-pravastatin-CoA [cytosol] | several | - | - | -
3HPVSCOAitx | 3'-S-hydroxy-pravastatin-CoA [cytosol] => 3'-S-hydroxy-pravastatin-CoA [peroxisome] | several | - | - | - Closed in the default model.
beta oxidation of 3-S-hydroxy-pravastatin-CoA to tetranor-CoA in hepatocytes, peroxisomes | 2 CoA + 2 H2O + 2 NAD+ + O2 + 3'-S-hydroxy-pravastatin-CoA => 2 acetyl-CoA + 2 H+ + 2 H2O2 + 2 NADH + 3'-S-hydroxy-pravastatin-tetranor-CoA | peroxisome | 1.3.3.6, 4.2.1.17, 1.1.1.35, 2.3.1.16 | ACAA1 or EHHADH or HSD17B4 or ACOX1 | 1680649 Closed in the default model.
3HPVSTETCOAitx | 3'-S-hydroxy-pravastatin-tetranor-CoA [peroxisome] => 3'-S-hydroxy-pravastatin-tetranor-CoA [cytosol] | several | - | - | - Closed in the default model.
oxidation of pravastatin to desacyl pravastatin in hepatocytes | 6 H+ + NADPH + 5 SAH + pravastatin => 2 H2O + NADP+ + 5 SAM + desacyl dehydro-pravastatin | endoplasmic reticulum | 1.14.13.- | CYP3A4 | 9929499, 1680649, 9804052, 11192474
DSPVSitr | desacyl dehydro-pravastatin [endoplasmic reticulum] <=> desacyl dehydro-pravastatin [cytosol] | several | - | - | -
efflux of desacyl dehydro-pravastatin into bile | ATP [cytosol] + H2O [cytosol] + desacyl dehydro-pravastatin [cytosol] => ADP [cytosol] + H+ [cytosol] + Pi [cytosol] + desacyl dehydro-pravastatin [extracellular] | several | - | ABCC2 or ABCB11 or ABCG2 | 16714062, 17177112 Closed in the default model.
exit of desacyl dehydro-pravastatin into hepatic vein | desacyl dehydro-pravastatin [cytosol] <=> desacyl dehydro-pravastatin [extracellular] | several | - | - | 1680649, 11192473, 9804052, 16714062, 18563955
glucuronidation of pravastatin in hepatocytes | UDP-glucuronate + pravastatin => H+ + UDP + pravastatin glucuronide | endoplasmic reticulum | - | - | 1680649, 11950779 Closed in the default model.
PVSGLUCitr | pravastatin glucuronide [endoplasmic reticulum] => pravastatin glucuronide [cytosol] | several | - | - | - Closed in the default model.
efflux of pravastatin glucuronide into bile | ATP [cytosol] + H2O [cytosol] + pravastatin glucuronide [cytosol] => ADP [cytosol] + H+ [cytosol] + Pi [cytosol] + pravastatin glucuronide [extracellular] | several | - | ABCC2 or ABCB11 or ABCG2 | 16714062, 17177112 Closed in the default model.
exit of pravastatin glucuronide into hepatic vein | pravastatin glucuronide [cytosol] => pravastatin glucuronide [extracellular] | several | - | - | 1680649, 11192473, 9804052, 16714062, 18563955 Closed in the default model.
formation of triol metabolite of pravastatin in hepatocytes | 2 H+ + 2 NADPH + 2 O2 + pravastatin => H2O2 + 2 NADP+ + triol metabolite of pravastatin | endoplasmic reticulum | 1.14.13.- | CYP3A4 | 9929499, 1680649, 9804052, 11192474 Closed in the default model.
oxidation of triol metabolite to 3-keto-5,6,-dihydroxy-pravastatin in hepatocytes | H+ + NADPH + O2 + triol metabolite of pravastatin => 2 H2O + NADP+ + 3-keto-5,6,-dihydroxy-pravastatin | endoplasmic reticulum | 1.14.13.- | CYP3A4 | 9929499, 1680649, 9804052, 11192474 Closed in the default model.
56DHPVSitr | 3-keto-5,6,-dihydroxy-pravastatin [endoplasmic reticulum] => 3-keto-5,6,-dihydroxy-pravastatin [cytosol] | several | - | - | - Closed in the default model.
efflux of 3-keto-5,6,-dihydroxy-pravastatin into bile | ATP [cytosol] + H2O [cytosol] + 3-keto-5,6,-dihydroxy-pravastatin [cytosol] => ADP [cytosol] + H+ [cytosol] + Pi [cytosol] + 3-keto-5,6,-dihydroxy-pravastatin [extracellular] | several | - | ABCC2 or ABCB11 or ABCG2 | 16714062, 17177112 Closed in the default model.
exit of 3-keto-5,6,-dihydroxy-pravastatin into hepatic vein | 3-keto-5,6,-dihydroxy-pravastatin [cytosol] => 3-keto-5,6,-dihydroxy-pravastatin [extracellular] | several | - | - | 1680649, 11192473, 9804052, 16714062, 18563955 Closed in the default model.
TRIPVSitr | triol metabolite of pravastatin [endoplasmic reticulum] => triol metabolite of pravastatin [cytosol] | several | - | - | - Closed in the default model.
efflux of triol metabolite of pravastatin into bile | ATP [cytosol] + H2O [cytosol] + triol metabolite of pravastatin [cytosol] => ADP [cytosol] + H+ [cytosol] + Pi [cytosol] + triol metabolite of pravastatin [extracellular] | several | - | ABCC2 or ABCB11 or ABCG2 | 16714062, 17177112 Closed in the default model.
exit of triol metabolite of pravastatin into hepatic vein | triol metabolite of pravastatin [cytosol] => triol metabolite of pravastatin [extracellular] | several | - | - | 1680649, 11192473, 9804052, 16714062, 18563955 Closed in the default model.
uptake of atorvastatin by enterocytes by MCT1 | H+ [extracellular] + atorvastatin-acid [extracellular] <=> H+ [cytosol] + atorvastatin-acid [cytosol] | several | - | SLC16A1 | 10751037, 14695265, 9639576
efflux of atorvastatin acid by P-gp from the enterocytes into lumen | ATP [cytosol] + H2O [cytosol] + atorvastatin-acid [cytosol] => ADP [cytosol] + H+ [cytosol] + Pi [cytosol] + atorvastatin-acid [extracellular] | several | 3.6.3.44 | ABCB1 | 10751037, 15616150 Closed in the default model.
passive diffusion of atorvastatin into enterocytes | atorvastatin-acid [extracellular] => atorvastatin-acid [cytosol] | several | - | - | 21710988, 14531725 Closed in the default model.
lactonization of atorvastatin in hepatocytes | ATP + atorvastatin-acid => AMP + PPi + atorvastatin-lactone | cytosol | - | - | 11038166, 14531725, 11950779 Closed in the default model.
conversion of lactone to acid form of atorvastatin in hepatocytes | H2O + atorvastatin-lactone => H+ + atorvastatin-acid | cytosol | 3.1.1.2 | PON3 | 11038166, 14531725, 11950779 Closed in the default model.
ATVACIDitr | atorvastatin-acid [cytosol] => atorvastatin-acid [endoplasmic reticulum] | several | - | - | - Closed in the default model.
oxidation of atorvastatin acid to 2-hydroxy-atorvastatin-acid in hepatocytes | H+ + NADPH + O2 + atorvastatin-acid => H2O + NADP+ + 2-hydroxy-atorvastatin-acid / ortho-hydroxy-atorvastatin acid | endoplasmic reticulum | 1.14.13.-, 1.14.14.1 | CYP3A5 or CYP2C8 or CYP3A4 | 14531725, 9804052, 12036392, 15998357, 16388406, 18720283 Closed in the default model.
glucuronidation of 2-hydroxy-atorvastatin-acid in hepatocytes | UDP-glucuronate + 2-hydroxy-atorvastatin-acid / ortho-hydroxy-atorvastatin acid => UDP + 2-hydroxy-atorvastatin-acyl-glucuronide | endoplasmic reticulum | 2.4.1.17 | UGT1A3 or UGT1A4 | 17470524, 16258024 Closed in the default model.
2HATVACIDGLUCitr | 2-hydroxy-atorvastatin-acyl-glucuronide [endoplasmic reticulum] => 2-hydroxy-atorvastatin-acyl-glucuronide [cytosol] | several | - | - | - Closed in the default model.
efflux of 2-hydroxy-atorvastatin-acyl-glucuronide into bile | ATP [cytosol] + H2O [cytosol] + 2-hydroxy-atorvastatin-acyl-glucuronide [cytosol] => ADP [cytosol] + H+ [cytosol] + Pi [cytosol] + 2-hydroxy-atorvastatin-acyl-glucuronide [extracellular] | several | - | ABCC2 or ABCB1 | 17470524, 16258024 Closed in the default model.
2HATVACIDitr | 2-hydroxy-atorvastatin-acid / ortho-hydroxy-atorvastatin acid [endoplasmic reticulum] => 2-hydroxy-atorvastatin-acid / ortho-hydroxy-atorvastatin acid [cytosol] | several | - | - | - Closed in the default model.
conversion of 2-hydroxy-atorvastatin-acid to its lactone form in hepatocytes | ATP + 2-hydroxy-atorvastatin-acid / ortho-hydroxy-atorvastatin acid => AMP + PPi + 2-hydroxy-atorvastatin-lactone / ortho-hydroxy-atorvastatin lactone | cytosol | - | - | 11038166, 14531725, 11950779 Closed in the default model.
conversion of 2-hydroxy-atorvastatin-lactone to its acid form in hepatocytes | H2O + 2-hydroxy-atorvastatin-lactone / ortho-hydroxy-atorvastatin lactone => H+ + 2-hydroxy-atorvastatin-acid / ortho-hydroxy-atorvastatin acid | cytosol | 3.1.1.2 | PON3 | 11038166, 14531725, 11950779 Closed in the default model.
efflux of 2-hydroxy-atorvastatin-acid into bile | ATP [cytosol] + H2O [cytosol] + 2-hydroxy-atorvastatin-acid / ortho-hydroxy-atorvastatin acid [cytosol] => ADP [cytosol] + H+ [cytosol] + Pi [cytosol] + 2-hydroxy-atorvastatin-acid / ortho-hydroxy-atorvastatin acid [extracellular] | several | - | ABCC2 or ABCB1 | 17470524, 16258024 Closed in the default model.
uptake of 2-hydroxy-atorvastatin-acid into hepatocytes | HCO3- [cytosol] + 2-hydroxy-atorvastatin-acid / ortho-hydroxy-atorvastatin acid [extracellular] => HCO3- [extracellular] + 2-hydroxy-atorvastatin-acid / ortho-hydroxy-atorvastatin acid [cytosol] | several | - | SLCO1B1 or SLCO2B1 | - Closed in the default model.
efflux of 2-hydroxy-atorvastatin-acid into portal blood | 2-hydroxy-atorvastatin-acid / ortho-hydroxy-atorvastatin acid [cytosol] => 2-hydroxy-atorvastatin-acid / ortho-hydroxy-atorvastatin acid [extracellular] | several | - | - | 14531725, 9804052, 12036392, 18720283 Closed in the default model.
efflux of 2-hydroxy-atorvastatin-lactone into bile | ATP [cytosol] + H2O [cytosol] + 2-hydroxy-atorvastatin-lactone / ortho-hydroxy-atorvastatin lactone [cytosol] => ADP [cytosol] + H+ [cytosol] + Pi [cytosol] + 2-hydroxy-atorvastatin-lactone / ortho-hydroxy-atorvastatin lactone [extracellular] | several | - | ABCC2 or ABCB1 | 17470524, 16258024 Closed in the default model.
uptake of 2-hydroxy-atorvastatin-lactone into hepatocytes | HCO3- [cytosol] + 2-hydroxy-atorvastatin-lactone / ortho-hydroxy-atorvastatin lactone [extracellular] => HCO3- [extracellular] + 2-hydroxy-atorvastatin-lactone / ortho-hydroxy-atorvastatin lactone [cytosol] | several | - | SLCO1B1 or SLCO2B1 | - Closed in the default model.
efflux of 2-hydroxy-atorvastatin-lactone into portal blood | 2-hydroxy-atorvastatin-lactone / ortho-hydroxy-atorvastatin lactone [cytosol] => 2-hydroxy-atorvastatin-lactone / ortho-hydroxy-atorvastatin lactone [extracellular] | several | - | - | 14531725, 9804052, 12036392, 18720283 Closed in the default model.
oxidation of atorvastatin acid to 4-hydroxy-atorvastatin-acid in hepatocytes | H+ + NADPH + O2 + atorvastatin-acid => H2O + NADP+ + 4-hydroxy-atorvastatin-acid / para-hydroxy-atorvastatin acid | endoplasmic reticulum | 1.14.13.-, 1.14.14.1 | CYP3A5 or CYP2C8 or CYP3A4 | 14531725, 9804052, 12036392, 15998357, 16388406, 18720283 Closed in the default model.
4HATVACIDitr | 4-hydroxy-atorvastatin-acid / para-hydroxy-atorvastatin acid [endoplasmic reticulum] => 4-hydroxy-atorvastatin-acid / para-hydroxy-atorvastatin acid [cytosol] | several | - | - | - Closed in the default model.
efflux of 4-hydroxy-atorvastatin-acid into bile | ATP [cytosol] + H2O [cytosol] + 4-hydroxy-atorvastatin-acid / para-hydroxy-atorvastatin acid [cytosol] => ADP [cytosol] + H+ [cytosol] + Pi [cytosol] + 4-hydroxy-atorvastatin-acid / para-hydroxy-atorvastatin acid [extracellular] | several | - | ABCC2 or ABCB1 | 17470524, 16258024 Closed in the default model.
uptake of 4-hydroxy-atorvastatin-acid into hepatocytes | HCO3- [cytosol] + 4-hydroxy-atorvastatin-acid / para-hydroxy-atorvastatin acid [extracellular] => HCO3- [extracellular] + 4-hydroxy-atorvastatin-acid / para-hydroxy-atorvastatin acid [cytosol] | several | - | SLCO1B1 or SLCO2B1 | - Closed in the default model.
efflux of 4-hydroxy-atorvastatin-acid into portal blood | 4-hydroxy-atorvastatin-acid / para-hydroxy-atorvastatin acid [cytosol] => 4-hydroxy-atorvastatin-acid / para-hydroxy-atorvastatin acid [extracellular] | several | - | - | 14531725, 9804052, 12036392, 18720283 Closed in the default model.
conversion of 4-hydroxy-atorvastatin-lactone to its acid form in hepatocytes | ATP + 4-hydroxy-atorvastatin-acid / para-hydroxy-atorvastatin acid => AMP + PPi + 4-hydroxy-atorvastatin-lactone / para-hydroxy-atorvastatin lactone | cytosol | - | - | 11038166, 14531725, 11950779 Closed in the default model.
conversion of 4-hydroxy-atorvastatin-lactone to its acid form in hepatocytes | H2O + 4-hydroxy-atorvastatin-lactone / para-hydroxy-atorvastatin lactone => H+ + 4-hydroxy-atorvastatin-acid / para-hydroxy-atorvastatin acid | cytosol | 3.1.1.2 | PON3 | 11038166, 14531725, 11950779 Closed in the default model.
efflux of 4-hydroxy-atorvastatin-lactone into bile | ATP [cytosol] + H2O [cytosol] + 4-hydroxy-atorvastatin-lactone / para-hydroxy-atorvastatin lactone [cytosol] => ADP [cytosol] + H+ [cytosol] + Pi [cytosol] + 4-hydroxy-atorvastatin-lactone / para-hydroxy-atorvastatin lactone [extracellular] | several | - | ABCC2 or ABCB1 | 17470524, 16258024 Closed in the default model.
uptake of 4-hydroxy-atorvastatin-lactone into hepatocytes | HCO3- [cytosol] + 4-hydroxy-atorvastatin-lactone / para-hydroxy-atorvastatin lactone [extracellular] => HCO3- [extracellular] + 4-hydroxy-atorvastatin-lactone / para-hydroxy-atorvastatin lactone [cytosol] | several | - | SLCO1B1 or SLCO2B1 | - Closed in the default model.
efflux of 4-hydroxy-atorvastatin-lactone into portal blood | 4-hydroxy-atorvastatin-lactone / para-hydroxy-atorvastatin lactone [cytosol] => 4-hydroxy-atorvastatin-lactone / para-hydroxy-atorvastatin lactone [extracellular] | several | - | - | 14531725, 9804052, 12036392, 18720283 Closed in the default model.
glucuronidation of atorvastatin to atorvastatin acyl glucuronide (G2) in hepatocytes | UDP-glucuronate + atorvastatin-acid => UDP + atorvastatin-acyl-glucuronide / G2 | endoplasmic reticulum | 2.4.1.17 | UGT2B7 or UGT1A1 or UGT1A8 or UGT1A3 or UGT1A4 | 17470524 Closed in the default model.
spontaneous conversion of glucuronide (G2) to lactone form of atorvastatin | atorvastatin-acyl-glucuronide / G2 => glucuronate + atorvastatin-lactone | endoplasmic reticulum | - | - | 17470524 Closed in the default model.
oxidation of atorvastatin lactone to 2-hydroxy-atorvastatin-lactone in hepatocytes | H+ + NADPH + O2 + atorvastatin-lactone => H2O + NADP+ + 2-hydroxy-atorvastatin-lactone / ortho-hydroxy-atorvastatin lactone | endoplasmic reticulum | 1.14.13.-, 1.14.14.1 | CYP3A5 or CYP3A4 | 14531725, 9804052, 12036392, 15998357, 16388406, 18720283 Closed in the default model.
glucuronidation of 2-hydroxy-atorvastatin-lactone in hepatocytes | UDP-glucuronate + 2-hydroxy-atorvastatin-lactone / ortho-hydroxy-atorvastatin lactone => H+ + UDP + 2-hydroxy-atorvastatin-lactone-glucuronide | endoplasmic reticulum | 2.4.1.17 | UGT1A3 or UGT1A4 | 17470524, 16258024 Closed in the default model.
2HATVLACGLUCitr | 2-hydroxy-atorvastatin-lactone-glucuronide [endoplasmic reticulum] => 2-hydroxy-atorvastatin-lactone-glucuronide [cytosol] | several | - | - | - Closed in the default model.
efflux of 2-hydroxy-atorvastatin-lactone-glucuronide into bile | ATP [cytosol] + H2O [cytosol] + 2-hydroxy-atorvastatin-lactone-glucuronide [cytosol] => ADP [cytosol] + H+ [cytosol] + Pi [cytosol] + 2-hydroxy-atorvastatin-lactone-glucuronide [extracellular] | several | - | ABCC2 or ABCB1 | 17470524, 16258024 Closed in the default model.
oxidation of atorvastatin lactone to 4-hydroxy-atorvastatin-lactone in hepatocytes | H+ + NADPH + O2 + atorvastatin-lactone => H2O + NADP+ + 4-hydroxy-atorvastatin-lactone / para-hydroxy-atorvastatin lactone | endoplasmic reticulum | 1.14.13.-, 1.14.14.1 | CYP3A5 or CYP3A4 | 14531725, 9804052, 12036392, 15998357, 16388406, 18720283 Closed in the default model.
4HATVLACitr | 4-hydroxy-atorvastatin-lactone / para-hydroxy-atorvastatin lactone [endoplasmic reticulum] => 4-hydroxy-atorvastatin-lactone / para-hydroxy-atorvastatin lactone [cytosol] | several | - | - | - Closed in the default model.
glucuronidation of atorvastatin lactone to atorvastain lactone ether glucuronide (G3) in hepatocytes | UDP-glucuronate + atorvastatin-lactone => H+ + UDP + atorvastatin-lactone-ether-glucuronide / G3 | endoplasmic reticulum | 2.4.1.17 | UGT2B7 or UGT1A1 or UGT1A8 or UGT1A3 or UGT1A4 | 17470524 Closed in the default model.
spontaneous conversion of atorvastain lactone ether glucuronide (G3) to atorvastatin-lactone in hepatocytes | H2O + atorvastatin-lactone-ether-glucuronide / G3 => glucuronate + atorvastatin-lactone | endoplasmic reticulum | - | - | 17470524 Closed in the default model.
glucuronidation of atorvastatin to atorvastatin ether glucuronide (G1) in hepatocytes | 2 UDP-glucuronate + atorvastatin-acid => 2 H+ + 2 UDP + atorvastatin-ether-glucuronide -G1 | endoplasmic reticulum | 2.4.1.17 | UGT1A9 or UGT1A3 or UGT1A4 | 17470524 Closed in the default model.
spontaneous conversion of atorvastatin ether glucuronide (G1) to atorvastatin-acid | 2 H2O + atorvastatin-ether-glucuronide -G1 => 2 glucuronate + atorvastatin-acid | endoplasmic reticulum | - | - | 17470524 Closed in the default model.
efflux of atorvastatin lactone by P-gp from the enterocytes into lumen | ATP [cytosol] + H2O [cytosol] + atorvastatin-lactone [cytosol] => ADP [cytosol] + H+ [cytosol] + Pi [cytosol] + atorvastatin-lactone [extracellular] | several | 3.6.3.44 | ABCB1 | 15616150 Closed in the default model.
uptake of atorvastatin-lactone into hepatocytes | HCO3- [cytosol] + atorvastatin-lactone [extracellular] => HCO3- [extracellular] + atorvastatin-lactone [cytosol] | several | - | SLCO1B1 or SLCO2B1 | - Closed in the default model.
ATVLACitr | atorvastatin-lactone [cytosol] => atorvastatin-lactone [endoplasmic reticulum] | several | - | - | - Closed in the default model.
passive diffusion of atorvastatin lactone into hepatocytes | atorvastatin-lactone [extracellular] => atorvastatin-lactone [cytosol] | several | - | - | 21710988, 14531725 Closed in the default model.
exit of rosuvastatin into hepatic vein | rosuvastatin [cytosol] => rosuvastatin [extracellular] | several | - | - | 11256847, 14693307 Closed in the default model.
RSVitr | rosuvastatin [cytosol] => rosuvastatin [endoplasmic reticulum] | several | - | - | - Closed in the default model.
demethylation of rosuvastatin in hepatocytes | H+ + NADPH + O2 + 2 SAH + rosuvastatin => H2O2 + NADP+ + 2 SAM + N-desmethyl-rosuvastatin | endoplasmic reticulum | 1.14.13.- | CYP2C9 or CYP2C19 | 14693307, 11256847, 22108655 Closed in the default model.
glucuronidation of rosuvastatin in hepatocytes | 2 UDP-glucuronate + rosuvastatin => 2 UDP + rosuvastatin-glucuronide | endoplasmic reticulum | - | - | 14693307, 11256847, 22108655 Closed in the default model.
spontaneous conversion to rosuvastatin-5S-lactone in hepatocytes | rosuvastatin-glucuronide => 2 glucuronate + rosuvastatin-5S-lactone | endoplasmic reticulum | - | - | 14693307, 11256847, 22108655, 11950779, 15801541 Closed in the default model.
beta-glucuronidase of rosuvastatin-glucuronide in hepatocytes | 2 H2O + rosuvastatin-glucuronide => 2 glucuronate + 2 H+ + rosuvastatin | endoplasmic reticulum | - | - | 14693307, 11256847, 22108655, 11950779, 15801541 Closed in the default model.
efflux of thiomethyl-sulphoxide-acetaminophen-glucuronide into hepatic vein | ATP [cytosol] + H2O [cytosol] + thiomethyl-sulphoxide-acetaminophen-glucuronide [cytosol] => ADP [cytosol] + H+ [cytosol] + Pi [cytosol] + thiomethyl-sulphoxide-acetaminophen-glucuronide [extracellular] | several | - | - | 1026559, 11215692 Closed in the default model.
3ISPVSitr | 3-alpha-iso-pravastatin [endoplasmic reticulum] => 3-alpha-iso-pravastatin [cytosol] | several | - | - | - Closed in the default model.
3OHACMPitr | 3-hydroxy-acetaminophen [cytosol] => 3-hydroxy-acetaminophen [endoplasmic reticulum] | several | - | - | - Closed in the default model.
5OHFVSGLUitr | 5-hydroxy-fluvastatin-glucuronide [cytosol] => 5-hydroxy-fluvastatin-glucuronide [endoplasmic reticulum] | several | - | - | - Closed in the default model.
6CSMVitr | 6'-beta-carboxy-simvastatin-lactone form [cytosol] => 6'-beta-carboxy-simvastatin-lactone form [endoplasmic reticulum] | several | - | - | - Closed in the default model.
6HMSMVitr | 6'-beta-hydroxy-methyl-simvastatin-lactone form [cytosol] => 6'-beta-hydroxy-methyl-simvastatin-lactone form [endoplasmic reticulum] | several | - | - | - Closed in the default model.
6OHFVSitr | 6-hydroxy-fluvastatin [cytosol] => 6-hydroxy-fluvastatin [endoplasmic reticulum] | several | - | - | - Closed in the default model.
6OHFVSGLUitr | 6-hydroxy-fluvastatin-glucuronide [cytosol] => 6-hydroxy-fluvastatin-glucuronide [endoplasmic reticulum] | several | - | - | - Closed in the default model.
AM1ACCSitr | AM1Ac (cyclosporine) [cytosol] => AM1Ac (cyclosporine) [endoplasmic reticulum] | several | - | - | - Closed in the default model.
AM1CGLCitr | AM1c-glucuronide (cyclosporine) [cytosol] => AM1c-glucuronide (cyclosporine) [endoplasmic reticulum] | several | - | - | - Closed in the default model.
CARIBUPGLU_Sitr | S-carboxy ibuprofen glucuronide [cytosol] => S-carboxy ibuprofen glucuronide [endoplasmic reticulum] | several | - | - | - Closed in the default model.
CRVSM31itr | cerivastatin-M31 [cytosol] => cerivastatin-M31 [endoplasmic reticulum] | several | - | - | - Closed in the default model.
DEOXFVSitx | deoxy-fluvastatin-dinor [cytosol] => deoxy-fluvastatin-dinor [peroxisome] | several | - | - | - Closed in the default model.
DESFVSitr | N-desisopropyl-fluvastatin [cytosol] => N-desisopropyl-fluvastatin [endoplasmic reticulum] | several | - | - | - Closed in the default model.
EPOXTACitr | 31-O-Desmethyl,19-Hydroxy,37, 39-Epoxy-tacrolimus [cytosol] => 31-O-Desmethyl,19-Hydroxy,37, 39-Epoxy-tacrolimus [endoplasmic reticulum] | several | - | - | - Closed in the default model.
FVSTETitr | des-isopropyl-dihydro-fluvastatin-tetranor [cytosol] => des-isopropyl-dihydro-fluvastatin-tetranor [endoplasmic reticulum] | several | - | - | - Closed in the default model.
glucuronidation of des-isopropyl-dihydro-fluvastatin-tetranor | UDP-glucuronate + des-isopropyl-dihydro-fluvastatin-tetranor => H+ + UDP + des-isopropyl-dihydro-fluvastatin-tetranor-glucuronide | endoplasmic reticulum | - | - | 8104114 Closed in the default model.
FVSTETGLUitr | des-isopropyl-dihydro-fluvastatin-tetranor-glucuronide [cytosol] => des-isopropyl-dihydro-fluvastatin-tetranor-glucuronide [endoplasmic reticulum] | several | - | - | - Closed in the default model.
GLC3MEACPitr | glucuronide-conjugate of 3-methoxy-acetaminophen [cytosol] => glucuronide-conjugate of 3-methoxy-acetaminophen [endoplasmic reticulum] | several | - | - | - Closed in the default model.
GTACMPitr | glucuronide-thiomethyl-acetaminophen conjugate [cytosol] => glucuronide-thiomethyl-acetaminophen conjugate [endoplasmic reticulum] | several | - | - | - Closed in the default model.
LSTN1GLUCitr | Losartan-N1-glucuronide [cytosol] => Losartan-N1-glucuronide [endoplasmic reticulum] | several | - | - | - Closed in the default model.
LSTNM1itr | Losartan-M1 [cytosol] => Losartan-M1 [endoplasmic reticulum] | several | - | - | - Closed in the default model.
LSTNM2itr | Losartan-M2 [cytosol] => Losartan-M2 [endoplasmic reticulum] | several | - | - | - Closed in the default model.
LSTNM4itr | Losartan-M4 (glucuronide derivative) [cytosol] => Losartan-M4 (glucuronide derivative) [endoplasmic reticulum] | several | - | - | - Closed in the default model.
LSTNM5itr | Losartan-M5 [cytosol] => Losartan-M5 [endoplasmic reticulum] | several | - | - | - Closed in the default model.
NDERSVitr | N-desmethyl-rosuvastatin [cytosol] => N-desmethyl-rosuvastatin [endoplasmic reticulum] | several | - | - | - Closed in the default model.
PTVSTM3itr | pitavastatin-M3 [cytosol] => pitavastatin-M3 [endoplasmic reticulum] | several | - | - | - Closed in the default model.
RSVLACitr | rosuvastatin-5S-lactone [cytosol] => rosuvastatin-5S-lactone [endoplasmic reticulum] | several | - | - | - Closed in the default model.
TMDM3itr | Torasemide-M3 [cytosol] => Torasemide-M3 [endoplasmic reticulum] | several | - | - | - Closed in the default model.
TMDM5itr | Torasemide-M5 [cytosol] => Torasemide-M5 [endoplasmic reticulum] | several | - | - | - Closed in the default model.
TSACMGLUCitr | thiomethyl-sulphoxide-acetaminophen-glucuronide [cytosol] => thiomethyl-sulphoxide-acetaminophen-glucuronide [endoplasmic reticulum] | several | - | - | - Closed in the default model.
H2O2itr | H2O2 [endoplasmic reticulum] <=> H2O2 [cytosol] | several | - | - | -
UDPRIBc | H2O + NAD+ + UDP-glucuronate => CO2 + NADH + udp-ribose | cytosol | - | - | - Closed in the default model.
PAPSitr | PAPS [endoplasmic reticulum] => PAPS [cytosol] | several | - | - | - Closed in the default model.
sulphation of acetaminophen in hepatocytes | PAPS + acetaminophen/paracetamol => H+ + PAP + sulphate-conjugate-acetaminophen | cytosol | 2.8.2.1 | SULT1A1 | 2088871, 11535246, 9194521, 11215692 Closed in the default model.
efflux of acetaminophen-sulphate into hepatic vein | ATP [cytosol] + H2O [cytosol] + sulphate-conjugate-acetaminophen [cytosol] => ADP [cytosol] + H+ [cytosol] + Pi [cytosol] + sulphate-conjugate-acetaminophen [extracellular] | several | - | ABCC3 or ABCC4 | 17640958 Closed in the default model.
conjugation of cyclosporine with sulphate for excretion in hepatocytes | PAPS + cyclosporine => H+ + PAP + cyclosporine-sulphate | cytosol | - | - | 8361996 Closed in the default model.
efflux of cyclosporine-sulphate into bile | ATP [cytosol] + H2O [cytosol] + cyclosporine-sulphate [cytosol] => ADP [cytosol] + H+ [cytosol] + Pi [cytosol] + cyclosporine-sulphate [extracellular] | several | - | - | 8361996, 8595701, 3276417, 1788988 Closed in the default model.
efflux of cyclosporine-sulphate into hepatic vein | cyclosporine-sulphate [cytosol] => cyclosporine-sulphate [extracellular] | several | - | - | 8361996, 8595701, 3276417, 1788988 Closed in the default model.
sulphation of thiomethyl-acetaminophen conjugate in hepatocytes | PAPS + thiomethyl-conjugate-acetaminophen => H+ + PAP + sulphate-conjugate of thiomethyl-acetaminophen | cytosol | - | - | 1026559 Closed in the default model.
efflux of sulphate-thiomethyl-acetaminophen conjugate into hepatic vein | ATP [cytosol] + H2O [cytosol] + sulphate-conjugate of thiomethyl-acetaminophen [cytosol] => ADP [cytosol] + H+ [cytosol] + Pi [cytosol] + sulphate-conjugate of thiomethyl-acetaminophen [extracellular] | several | - | - | 1026559, 11215692 Closed in the default model.
sulphation of thiomethyl-sulphoxide-conjugate of acetaminophen in hepatocytes | PAPS + thiomethyl-sulphoxide-conjugate-acetaminophen => H+ + PAP + thiomethyl-sulphoxide-acetaminophen-sulphate | cytosol | - | - | 1026559 Closed in the default model.
efflux of thiomethyl-sulphoxide-acetaminophen-sulphate into hepatic vein | ATP [cytosol] + H2O [cytosol] + thiomethyl-sulphoxide-acetaminophen-sulphate [cytosol] => ADP [cytosol] + H+ [cytosol] + Pi [cytosol] + thiomethyl-sulphoxide-acetaminophen-sulphate [extracellular] | several | - | - | 1026559, 11215692 Closed in the default model.
oxidation of tacrolimus in hepatocytes | H+ + NADPH + O2 + Tacrolimus => H2O + NADP+ + 12-HT or M-VI, 12-hydroxy tacrolimus | endoplasmic reticulum | 1.14.13.-, 1.14.14.1 | CYP3A5 or CYP3A4 | 16501005, 12190331, 7536652, 1382896, 17965516 Closed in the default model.
12HTACRitr | 12-HT or M-VI, 12-hydroxy tacrolimus [endoplasmic reticulum] => 12-HT or M-VI, 12-hydroxy tacrolimus [cytosol] | several | - | - | - Closed in the default model.
efflux of 12-hydroxy tacrolimus into intestinal lumen by ABC transporter | ATP [cytosol] + H2O [cytosol] + 12-HT or M-VI, 12-hydroxy tacrolimus [cytosol] => ADP [cytosol] + H+ [cytosol] + Pi [cytosol] + 12-HT or M-VI, 12-hydroxy tacrolimus [extracellular] | several | - | - | 12190331 Closed in the default model.
exit of 12-hydroxy tacrolimus into portal blood | 12-HT or M-VI, 12-hydroxy tacrolimus [cytosol] => 12-HT or M-VI, 12-hydroxy tacrolimus [extracellular] | several | - | - | 12676880, 8732283, 12676880 Closed in the default model.
demethylation of 13-O-desmethyl-tacrolimus to 13,31-O-Didesmethyl-tacrolimus in hepatocytes | H+ + SAH + 13-O-desmethyl tacrolimus, 13-DMT or M-I => SAM + 13,31-O-Didesmethyl-tacrolimus | endoplasmic reticulum | - | - | 12190331, 7536652, 17965516 Closed in the default model.
13HTACRitr | 13,31-O-Didesmethyl-tacrolimus [endoplasmic reticulum] => 13,31-O-Didesmethyl-tacrolimus [cytosol] | several | - | - | - Closed in the default model.
efflux of 13,31-O-Didesmethyl-tacrolimus into bile | ATP [cytosol] + H2O [cytosol] + 13,31-O-Didesmethyl-tacrolimus [cytosol] => ADP [cytosol] + H+ [cytosol] + Pi [cytosol] + 13,31-O-Didesmethyl-tacrolimus [extracellular] | several | - | - | 10348790, 17965516, 12190331, 7534100 Closed in the default model.
exit of 13,31-O-Didesmethyl-tacrolimus into hepatic vein | 13,31-O-Didesmethyl-tacrolimus [cytosol] => 13,31-O-Didesmethyl-tacrolimus [extracellular] | several | - | - | 10348790, 17965516, 12190331, 7534100 Closed in the default model.
demethylation of 31-O-desmethyl-tacrolimus to 13,31-O-Didesmethyl-tacrolimus in hepatocytes | H+ + SAH + 31-DMT or M-II, 31-O-desmethyl tacrolimus => SAM + 13,31-O-Didesmethyl-tacrolimus | endoplasmic reticulum | - | - | 12190331, 7536652, 17965516 Closed in the default model.
demthylation of tacrolimus to 13-O-desmethyl tacrolimus in hepatocytes | H+ + SAH + Tacrolimus => SAM + 13-O-desmethyl tacrolimus, 13-DMT or M-I | endoplasmic reticulum | - | - | 16501005, 12190331, 7536652, 1382896 Closed in the default model.
demthylation of 13-O-desmethyl tacrolimus to 13,15-O-didesmethyl tacrolimus in hepatocytes | H+ + SAH + 13-O-desmethyl tacrolimus, 13-DMT or M-I => SAM + 13,15-O-didesmethyl tacrolimus | endoplasmic reticulum | - | - | 16501005, 12190331, 7536652, 1382896 Closed in the default model.
1513TACRitr | 13,15-O-didesmethyl tacrolimus [endoplasmic reticulum] => 13,15-O-didesmethyl tacrolimus [cytosol] | several | - | - | - Closed in the default model.
efflux of 13,15-O-didesmethyl tacrolimus into intestinal lumen by ABC transporter | ATP [cytosol] + H2O [cytosol] + 13,15-O-didesmethyl tacrolimus [cytosol] => ADP [cytosol] + H+ [cytosol] + Pi [cytosol] + 13,15-O-didesmethyl tacrolimus [extracellular] | several | - | - | 12190331 Closed in the default model.
exit of 13,15-O-didesmethyl tacrolimus into portal blood | 13,15-O-didesmethyl tacrolimus [cytosol] => 13,15-O-didesmethyl tacrolimus [extracellular] | several | - | - | 12676880, 8732283, 12676880 Closed in the default model.
13DMTitr | 13-O-desmethyl tacrolimus, 13-DMT or M-I [endoplasmic reticulum] => 13-O-desmethyl tacrolimus, 13-DMT or M-I [cytosol] | several | - | - | - Closed in the default model.
efflux of 13-O-desmethyl tacrolimus into intestinal lumen by ABC transporter | ATP [cytosol] + H2O [cytosol] + 13-O-desmethyl tacrolimus, 13-DMT or M-I [cytosol] => ADP [cytosol] + H+ [cytosol] + Pi [cytosol] + 13-O-desmethyl tacrolimus, 13-DMT or M-I [extracellular] | several | - | - | 12190331 Closed in the default model.

Subsystem: Drug metabolism